Nucleotide Salvage Pathway in an organism or community that the file does not name
Subsystem of SRR9274730.asm1 (Gibbons-Lab/2021_microbiome_course_data), a genome-scale metabolic model of an organism or community that the file does not name. It holds 116 reactions and 64 genes.
The model file names no subsystems; reactions are grouped by the subsystem or pathway that their identifiers have in BiGG, VMH, KEGG or MetaCyc, so a group may be only a fragment of its pathway.

reaction | equation | compartment | EC | gene rule | PMID
3NTD4pp: 3'-nucleotidase (CMP) (periplasm) | 3 CMP + H2O => Cytidine + Phosphate | periplasm | 3.1.3.6 | k141_74_12 | -
3NTD7pp: 3'-nucleotidase (AMP) (periplasm) | 3 AMP + H2O => Adenosine + Phosphate | periplasm | 3.1.3.6 | k141_74_12 | -
ADK1: Adenylate kinase | AMP + ATP <=> 2 ADP | cytosol | 2.7.4.3 | k141_109_10 | -
ADK3: Adentylate kinase (GTP) | AMP + GTP <=> ADP + GDP | cytosol | 2.7.4.10, 2.7.4.4 | k141_109_10 | -
ADNCYC: Adenylate cyclase | ATP => CAMP + Diphosphate | cytosol | 4.6.1.1 | - | -
PDE1: 3',5'-cyclic-nucleotide phosphodiesterase | CAMP + H2O => AMP + H+ | cytosol | 3.1.4.17, 3.1.4.53 | k141_91_10 | -
ADPRDP: ADPribose diphosphatase | ADPribose + H2O => AMP + 2 H+ + Alpha-D-Ribose 5-phosphate | cytosol | 3.6.1.13 | k141_148_2 or k141_19_20 | -
AMPN: AMP nucleosidase | AMP + H2O => Adenine + Alpha-D-Ribose 5-phosphate | cytosol | 3.2.2.4 | k141_61_9 | -
ADD: Adenine deaminase | Adenine + H2O + H+ => Hypoxanthine + Ammonium | cytosol | 3.5.4.2 | k141_137_15 | -
HXPRT: Hypoxanthine phosphoribosyltransferase (Hypoxanthine) | Hypoxanthine + 5-Phospho-alpha-D-ribose 1-diphosphate => IMP + Diphosphate | cytosol | 2.4.2.8 | k141_109_11 | -
NTD11: 5'-nucleotidase (IMP) | H2O + IMP => Inosine + Phosphate | cytosol | 3.1.3.5, 3.1.3.99 | k141_74_12 | -
PUNP5: Purine-nucleoside phosphorylase (Inosine) | Inosine + Phosphate <=> Hypoxanthine + Alpha-D-Ribose 1-phosphate | cytosol | 2.4.2.1, 2.4.2.15 | k141_113_7 or k141_47_60 | -
PUNP6: Purine-nucleoside phosphorylase (Deoxyinosine) | Deoxyinosine + Phosphate <=> 2-Deoxy-D-ribose 1-phosphate + Hypoxanthine | cytosol | 2.4.2.1, 2.4.2.4 | k141_113_7 or k141_47_60 | -
DURIPP: Deoxyuridine phosphorylase | Deoxyuridine + Phosphate <=> 2-Deoxy-D-ribose 1-phosphate + Uracil | cytosol | 2.4.2.1, 2.4.2.2, 2.4.2.3, 2.4.2.4 | k141_113_7 or k141_47_60 | -
PUNP2: Purine-nucleoside phosphorylase (Deoxyadenosine) | Deoxyadenosine + Phosphate <=> 2-Deoxy-D-ribose 1-phosphate + Adenine | cytosol | 2.4.2.1 | k141_113_7 or k141_47_60 | -
PUNP4: Purine-nucleoside phosphorylase (Deoxyguanosine) | Deoxyguanosine + Phosphate <=> 2-Deoxy-D-ribose 1-phosphate + Guanine | cytosol | 2.4.2.1, 2.4.2.4 | k141_113_7 or k141_47_60 | -
TMDPP: Thymidine phosphorylase | Phosphate + Thymidine <=> 2-Deoxy-D-ribose 1-phosphate + Thymine | cytosol | 2.4.2.2, 2.4.2.4 | k141_47_60 | -
GUAD: Guanine deaminase | Guanine + H2O + H+ => Ammonium + Xanthine | cytosol | 3.5.4.3 | k141_74_1 | -
PUNP7: Purine-nucleoside phosphorylase (Xanthosine) | Phosphate + Xanthosine <=> Alpha-D-Ribose 1-phosphate + Xanthine | cytosol | 2.4.2.-, 2.4.2.1 | k141_113_7 or k141_47_60 | -
PUNP1: Purine-nucleoside phosphorylase (Adenosine) | Adenosine + Phosphate <=> Adenine + Alpha-D-Ribose 1-phosphate | cytosol | 2.4.2.1 | k141_113_7 or k141_47_60 | -
ADPT: Adenine phosphoribosyltransferase | Adenine + 5-Phospho-alpha-D-ribose 1-diphosphate => AMP + Diphosphate | cytosol | 2.4.2.7, 2.4.2.8 | k141_109_11 or k141_151_112 or k141_15_85 | -
PUNP3: Purine-nucleoside phosphorylase (Guanosine) | Guanosine + Phosphate <=> Guanine + Alpha-D-Ribose 1-phosphate | cytosol | 2.4.2.1, 2.4.2.15 | k141_113_7 or k141_47_60 | -
GUAPRT: Guanine phosphoribosyltransferase | Guanine + 5-Phospho-alpha-D-ribose 1-diphosphate => GMP + Diphosphate | cytosol | 2.4.2.22, 2.4.2.7, 2.4.2.8 | k141_109_11 or k141_151_112 or k141_15_85 | -
GK1: Guanylate kinase (GMP:ATP) | ATP + GMP <=> ADP + GDP | cytosol | 2.7.4.8 | k141_109_48 | -
NTD9: 5'-nucleotidase (GMP) | GMP + H2O => Guanosine + Phosphate | cytosol | 3.1.3.5 | k141_2_90 or k141_74_12 | -
XPPT: Xanthine phosphoribosyltransferase | 5-Phospho-alpha-D-ribose 1-diphosphate + Xanthine => Diphosphate + Xanthosine 5'-phosphate | cytosol | 2.4.2.22, 2.4.2.8 | k141_109_11 or k141_123_78 | -
NTD10: 5'-nucleotidase (XMP) | H2O + Xanthosine 5'-phosphate => Phosphate + Xanthosine | cytosol | 3.1.3.5 | k141_2_90 or k141_74_12 | -
DURADx: Dihydrouracil dehydrogenase (NAD) | 5,6-dihydrouracil + NAD+ <=> H+ + NADH + Uracil | cytosol | 1.3.1.1 | k141_82_4 | -
UPPRT: Uracil phosphoribosyltransferase | 5-Phospho-alpha-D-ribose 1-diphosphate + Uracil => Diphosphate + UMP | cytosol | 2.4.2.9 | k141_15_35 | -
NTD2: 5'-nucleotidase (UMP) | H2O + UMP => Phosphate + Uridine | cytosol | 3.1.3.5 | k141_2_90 or k141_74_12 | -
URIK1: Uridine kinase  ATPUridine | ATP + Uridine => ADP + H+ + UMP | cytosol | 2.7.1.213, 2.7.1.48 | k141_105_180 or k141_54_23 | -
UMPK: UMP kinase | ATP + UMP <=> ADP + UDP | cytosol | 2.7.4.14, 2.7.4.22, 2.7.4.4 | k141_19_16 or k141_74_53 or k141_84_69 or (k141_74_53 and k141_84_69) | -
URIK2: Uridine kinase (GTP:Uridine) | GTP + Uridine => GDP + H+ + UMP | cytosol | 2.7.1.48 | k141_105_180 or k141_54_23 | -
AP4AS: Ap4A synthetase | 2 ATP + H+ => P1,P4-Bis(5'-adenosyl) tetraphosphate + Diphosphate | cytosol | 2.7.7 | k141_105_94 or k141_43_23 | -
AP4AH: Ap4A hydrolase | P1,P4-Bis(5'-adenosyl) tetraphosphate + H2O => 2 ADP + 2 H+ | cytosol | 3.6.1.41 | - | -
ATPHs: ATP amine hydrolysis (spontaneous) | ATP + H2O + H+ => ITP + Ammonium | cytosol | 3.5.4.17, 3.5.4.18 | none (spontaneous) | -
ADK4: Adentylate kinase (ITP) | AMP + ITP <=> ADP + IDP | cytosol | - | k141_109_10 | -
NTP10: Nucleoside-triphosphatase (ITP) | H2O + ITP => H+ + IDP + Phosphate | cytosol | 3.6.1.5 | k141_74_61 | -
NTPP9: Nucleoside triphosphate pyrophosphorylase (itp) | H2O + ITP => H+ + IMP + Diphosphate | cytosol | 3.6.1.-, 3.6.1.8, 3.6.1.9 | k141_123_35 or k141_151_44 | -
CSND: Cytosine deaminase | Cytosine + H2O + H+ => Ammonium + Uracil | cytosol | 3.5.4.1 | k141_74_46 | -
CYTK1: Cytidylate kinase (CMP) | ATP + CMP <=> ADP + CDP | cytosol | 2.7.4.14, 2.7.4.25 | k141_19_16 or k141_84_69 | -
NDPK3: Nucleoside-diphosphate kinase (ATP:CDP) | ATP + CDP <=> ADP + CTP | cytosol | 2.7.4.6 | k141_109_10 or k141_17_13 | -
NTP5: Nucleoside-triphosphatase (CTP) | CTP + H2O => CDP + H+ + Phosphate | cytosol | 3.6.1.15, 3.6.1.5 | k141_74_61 | -
PYK4: Pyruvate kinase(4) | CDP + H+ + Phosphoenolpyruvate => CTP + Pyruvate | cytosol | 2.7.1.40 | k141_15_70 | -
NTPP4: Nucleoside triphosphate pyrophosphorylase (ctp) | CTP + H2O => CMP + H+ + Diphosphate | cytosol | 3.6.1.65, 3.6.1.8, 3.6.1.9 | k141_123_35 | -
RNTR3: Ribonucleoside triphosphate reductase  CTP | CTP + Reduced thioredoxin => DCTP + H2O + Oxidized thioredoxin | cytosol | 1.17.4.2 | k141_109_38 or k141_74_41 | -
DCTPD: DCTP deaminase | DCTP + H2O + H+ => DUTP + Ammonium | cytosol | 3.5.4.13 | k141_70_80 | -
DUTPDP: DUTP diphosphatase | DUTP + H2O => DUMP + H+ + Diphosphate | cytosol | 3.6.1.-, 3.6.1.23, 3.6.1.9 | k141_123_35 or k141_54_38 | -
NTD1: 5'-nucleotidase (dUMP) | DUMP + H2O => Deoxyuridine + Phosphate | cytosol | 3.1.3.5, 3.1.3.89 | k141_2_90 or k141_74_12 | -
DURIK1: Deoxyuridine kinase (ATP:Deoxyuridine) | ATP + Deoxyuridine => ADP + DUMP + H+ | cytosol | 2.7.1.145, 2.7.1.21 | k141_78_17 | -
TMDS: Thymidylate synthase | DUMP + 5,10-Methylenetetrahydrofolate => 7,8-Dihydrofolate + DTMP | cytosol | 2.1.1.45 | k141_84_56 | -
DTMPK: DTMP kinase | ATP + DTMP <=> ADP + DTDP | cytosol | 2.7.4.12, 2.7.4.13, 2.7.4.9 | - | -
NDPK4: Nucleoside-diphosphate kinase (ATP:dTDP) | ATP + DTDP <=> ADP + DTTP | cytosol | 2.7.4.6 | k141_109_10 or k141_17_13 | -
NTPP7: Nucleoside triphosphate pyrophosphorylase (dttp) | DTTP + H2O => DTMP + H+ + Diphosphate | cytosol | 3.6.1.19, 3.6.1.9 | k141_11_19 or k141_123_35 | -
NTD5: 5'-nucleotidase (dTMP) | DTMP + H2O => Phosphate + Thymidine | cytosol | 3.1.3.35, 3.1.3.5, 3.1.3.89 | k141_2_90 or k141_74_12 | -
TMDK1: Thymidine kinase (ATP:thymidine) | ATP + Thymidine => ADP + DTMP + H+ | cytosol | 2.7.1.145, 2.7.1.21 | k141_78_17 | -
URIDK2r: Uridylate kinase (dUMP) | ATP + DUMP <=> ADP + DUDP | cytosol | 2.7.4.13, 2.7.4.4, 2.7.4.9 | k141_74_53 or k141_84_69 | -
NDPK6: Nucleoside-diphosphate kinase (ATP:dUDP) | ATP + DUDP <=> ADP + DUTP | cytosol | 2.7.4.6 | k141_109_10 or k141_17_13 | -
NDPK7: Nucleoside-diphosphate kinase (ATP:dCDP) | ATP + DCDP <=> ADP + DCTP | cytosol | 2.7.4.6 | k141_109_10 or k141_17_13 | -
NTPP3: Nucleoside triphosphate pyrophosphorylase (dctp) | DCTP + H2O => DCMP + H+ + Diphosphate | cytosol | 3.6.1.12, 3.6.1.65, 3.6.1.9 | k141_123_35 | -
CYTK2: Cytidylate kinase (dCMP) | ATP + DCMP <=> ADP + DCDP | cytosol | 2.7.4.13, 2.7.4.14, 2.7.4.25 | k141_84_69 | -
NTD3: 5'-nucleotidase (dCMP) | DCMP + H2O => Deoxycytidine + Phosphate | cytosol | 3.1.3.5, 3.1.3.89 | k141_2_90 or k141_74_12 | -
DCYTD: Deoxycytidine deaminase | Deoxycytidine + H2O + H+ => Deoxyuridine + Ammonium | cytosol | 3.5.4.5 | k141_70_80 | -
RNTR3c: Ribonucleoside-triphosphate reductase (CTP) (flavodoxin) | CTP + Flavodoxin (reduced) - obsolete => DCTP + Flavodoxin (oxidized) - obsolete + H2O | cytosol | - | k141_109_38 or (k141_109_38 and k141_23_3) | -
RNDR3: Ribonucleoside-diphosphate reductase (CDP) | CDP + Reduced thioredoxin => DCDP + H2O + Oxidized thioredoxin | cytosol | 1.17.4.1 | k141_105_191 or k141_111_12 or k141_144_8 or k141_21_35 or k141_74_41 or (k141_105_191 and k141_111_12) or (k141_111_11 and k141_111_12) or (k141_111_12 and k141_144_8) or (k141_111_12 and k141_74_41) | -
RNDR3b: Ribonucleoside-diphosphate reductase (CDP) (glutaredoxin) | CDP + Glutaredoxin (reduced) => DCDP + Glutaredoxin (oxidized) + H2O | cytosol | - | k141_111_12 | -
DGUNC: Diguanylate cyclase | 2 GTP => Cyclic diguanosine monophosphate + 2 Diphosphate | cytosol | - | k141_144_12 or k141_151_49 or k141_15_39 or k141_77_31 | -
GTPH1: GTP diphosphohydrolase | GTP + 2 H2O => GMP + 2 H+ + 2 Phosphate | cytosol | 3.6.1.5 | k141_74_17 | -
GTPHs: GTP amine hydrolysis (spontaneous) | GTP + H2O + H+ => Ammonium + XTP | cytosol | - | none (spontaneous) | -
NTPP11: Nucleoside triphosphate pyrophosphorylase (xtp) | H2O + XTP => H+ + Diphosphate + Xanthosine 5'-phosphate | cytosol | 3.6.1.-, 3.6.1.66 | k141_123_35 or k141_151_44 | -
GUACYC: Guanylate cyclase | GTP => 3',5'-Cyclic GMP + Diphosphate | cytosol | 4.6.1.1, 4.6.1.2 | k141_55_17 or k141_89_1 | -
PDE4: 3',5'-cyclic-nucleotide phosphodiesterase | 3',5'-Cyclic GMP + H2O => GMP + H+ | cytosol | 3.1.4.17, 3.1.4.35 | k141_91_10 | -
LDGUNPD: Linear diguanylate phosphodiesterase | 5-Phosphoguanylyl(3->5)guanosine + H2O => 2 GMP + H+ | cytosol | - | - | -
NDPK1: Nucleoside-diphosphate kinase (ATP:GDP) | ATP + GDP <=> ADP + GTP | cytosol | 2.7.4.6 | k141_109_10 or k141_17_13 | -
NDPK2: Nucleoside-diphosphate kinase (ATP:UDP) | ATP + UDP <=> ADP + UTP | cytosol | 2.7.4.6 | k141_109_10 or k141_17_13 | -
NTPP8: Nucleoside triphosphate pyrophosphorylase (utp) | H2O + UTP => H+ + Diphosphate + UMP | cytosol | 3.6.1.8, 3.6.1.9 | k141_11_19 or k141_123_35 | -
RNTR4: Ribonucleoside triphosphate reductase  UTP | Reduced thioredoxin + UTP => DUTP + H2O + Oxidized thioredoxin | cytosol | 1.17.4.2 | k141_109_38 or k141_74_41 | -
RNTR4c: Ribonucleoside-triphosphate reductase (UTP) (flavodoxin) | Flavodoxin (reduced) - obsolete + UTP => DUTP + Flavodoxin (oxidized) - obsolete + H2O | cytosol | - | k141_109_38 or (k141_109_38 and k141_23_3) | -
NNATr: Nicotinate-nucleotide adenylyltransferase | ATP + H+ + Nicotinate D-ribonucleotide <=> Deamino-NAD+ + Diphosphate | cytosol | 2.7.7.1, 2.7.7.18 | k141_109_50 | -
NTD4: 5'-nucleotidase (CMP) | CMP + H2O => Cytidine + Phosphate | cytosol | 3.1.3.5, 3.1.3.91 | k141_2_90 or k141_74_12 | -
CYTD: Cytidine deaminase | Cytidine + H2O + H+ => Ammonium + Uridine | cytosol | 3.5.4.5 | k141_105_141 | -
CYTDK1: ATP:cytidine 5'-phosphotransferase | ATP + Cytidine => ADP + CMP + H+ | cytosol | 2.7.1.213, 2.7.1.48 | k141_105_180 or k141_54_23 | -
CYTDK2: Cytidine kinase (GTP) | Cytidine + GTP => CMP + GDP + H+ | cytosol | 2.7.1.213, 2.7.1.48 | k141_105_180 or k141_54_23 | -
NTD7: 5'-nucleotidase (AMP) | AMP + H2O => Adenosine + Phosphate | cytosol | 3.1.3.5 | k141_2_90 or k141_74_12 | -
ADA: Adenosine deaminase | Adenosine + H2O + H+ => Inosine + Ammonium | cytosol | 3.5.4.4 | k141_56_69 or k141_74_46 | -
ADNK1: Adenosine kinase | Adenosine + ATP => ADP + AMP + H+ | cytosol | 2.7.1.20, 2.7.1.74 | k141_109_10 or k141_51_15 | -
NTP3: Nucleoside-triphosphatase (GTP) | GTP + H2O => GDP + H+ + Phosphate | cytosol | 3.6.1.15, 3.6.1.5, 3.6.5.1, 3.6.5.2, 3.6.5.3, 3.6.5.4, 3.6.5.5, 3.6.5.6 | k141_31_2 or k141_3_12 or k141_74_61 or k141_74_72 or k141_75_52 or k141_84_72 or (k141_151_44 and k141_21_51 and k141_51_27 and k141_75_52) | -
NTPP2: Nucleoside triphosphate pyrophosphorylase (gtp) | GTP + H2O => GMP + H+ + Diphosphate | cytosol | 3.6.1.-, 3.6.1.8, 3.6.1.9 | k141_123_35 or k141_141_13 or (k141_111_11 and k141_111_12) | -
NTPP6: Nucleoside triphosphate pyrophosphorylase (atp) | ATP + H2O => AMP + H+ + Diphosphate | cytosol | 3.6.1.8, 3.6.1.9 | k141_123_35 | -
NTPTP2: Nucleoside triphosphate tripolyhydrolase | GTP + H2O => Guanosine + Inorganic triphosphate | cytosol | - | k141_54_39 | -
PYK2: Pyruvate kinase(2) | H+ + Phosphoenolpyruvate + UDP => Pyruvate + UTP | cytosol | 2.7.1.40 | k141_15_70 | -
PYK3: Pyruvate kinase(3) | GDP + H+ + Phosphoenolpyruvate => GTP + Pyruvate | cytosol | 2.7.1.40 | k141_15_70 | -
RNDR1: Ribonucleoside-diphosphate reductase (ADP) | ADP + Reduced thioredoxin => DADP + H2O + Oxidized thioredoxin | cytosol | 1.17.4.1 | k141_105_191 or k141_111_12 or k141_144_8 or k141_21_35 or k141_74_41 or (k141_105_191 and k141_111_12) or (k141_111_11 and k141_111_12) or (k141_111_12 and k141_144_8) or (k141_111_12 and k141_74_41) | -
DADK: Deoxyadenylate kinase | ATP + DAMP <=> ADP + DADP | cytosol | 2.7.4.11, 2.7.4.13, 2.7.4.3 | k141_109_10 | -
NDPK8: Nucleoside-diphosphate kinase (ATP:dADP) | ATP + DADP <=> ADP + DATP | cytosol | 2.7.4.6 | k141_109_10 or k141_17_13 | -
DATPHs: DATP amine hydrolysis (spontaneous) | DATP + H2O + H+ => DITP(4-) + Ammonium | cytosol | - | none (spontaneous) | -
NTP11: Nucleoside-triphosphatase (dITP) | DITP(4-) + H2O => DIDP; 2'-deoxyinosine-5'-diphosphate(3-) + H+ + Phosphate | cytosol | - | k141_151_44 | -
NTPP10: Nucleoside triphosphate pyrophosphorylase (ditp) | DITP(4-) + H2O => DIMP C10H12N4O7P + H+ + Diphosphate | cytosol | 3.6.1.-, 3.6.1.66 | k141_123_35 or k141_151_44 | -
NTD12: 5'-nucleotidase (dIMP) | DIMP C10H12N4O7P + H2O => Deoxyinosine + Phosphate | cytosol | - | k141_74_12 | -
NTPP5: Nucleoside triphosphate pyrophosphorylase (datp) | DATP + H2O => DAMP + H+ + Diphosphate | cytosol | 3.6.1.19, 3.6.1.9 | k141_123_35 | -
NTD6: 5'-nucleotidase (dAMP) | DAMP + H2O => Deoxyadenosine + Phosphate | cytosol | 3.1.3.5, 3.1.3.89 | k141_2_90 or k141_74_12 | -
DADA: Deoxyadenosine deaminase | Deoxyadenosine + H2O + H+ => Deoxyinosine + Ammonium | cytosol | 3.5.4.4 | k141_56_69 or k141_74_46 | -
RNDR1b: Ribonucleoside-diphosphate reductase (ADP) (glutaredoxin) | ADP + Glutaredoxin (reduced) => DADP + Glutaredoxin (oxidized) + H2O | cytosol | - | k141_111_12 | -
RNDR2: Ribonucleoside-diphosphate reductase (GDP) | GDP + Reduced thioredoxin => DGDP + H2O + Oxidized thioredoxin | cytosol | 1.17.4.1 | k141_105_191 or k141_111_12 or k141_144_8 or k141_21_35 or k141_74_41 or (k141_105_191 and k141_111_12) or (k141_111_11 and k141_111_12) or (k141_111_12 and k141_144_8) or (k141_111_12 and k141_74_41) | -
DGK1: Deoxyguanylate kinase (dGMP:ATP) | ATP + DGMP <=> ADP + DGDP | cytosol | 2.7.4.12, 2.7.4.13, 2.7.4.8 | k141_109_48 | -
NDPK5: Nucleoside-diphosphate kinase (ATP:dGDP) | ATP + DGDP <=> ADP + DGTP | cytosol | 2.7.4.6 | k141_109_10 or k141_17_13 | -
NTPP1: Nucleoside triphosphate pyrophosphorylase (dgtp) | DGTP + H2O => DGMP + H+ + Diphosphate | cytosol | 3.6.1.-, 3.6.1.19, 3.6.1.9 | k141_123_35 or k141_141_13 | -
NTD8: 5'-nucleotidase (dGMP) | DGMP + H2O => Deoxyguanosine + Phosphate | cytosol | 3.1.3.5, 3.1.3.89 | k141_2_90 or k141_74_12 | -
NTPTP1: Nucleoside triphosphate tripolyhydrolase | DGTP + H2O => Deoxyguanosine + Inorganic triphosphate | cytosol | 3.1.5.1 | k141_54_39 | -
RNDR2b: Ribonucleoside-diphosphate reductase (GDP) (glutaredoxin) | GDP + Glutaredoxin (reduced) => DGDP + Glutaredoxin (oxidized) + H2O | cytosol | - | k141_111_12 | -
RNDR4: Ribonucleoside-diphosphate reductase (UDP) | Reduced thioredoxin + UDP => DUDP + H2O + Oxidized thioredoxin | cytosol | 1.17.4.1 | k141_105_191 or k141_111_12 or k141_144_8 or k141_21_35 or k141_74_41 or (k141_105_191 and k141_111_12) or (k141_111_11 and k141_111_12) or (k141_111_12 and k141_144_8) or (k141_111_12 and k141_74_41) | -
RNDR4b: Ribonucleoside-diphosphate reductase (UDP) (glutaredoxin) | Glutaredoxin (reduced) + UDP => DUDP + Glutaredoxin (oxidized) + H2O | cytosol | - | k141_111_12 | -
RNTR1: Ribonucleoside triphosphate reductase  ATP | ATP + Reduced thioredoxin => DATP + H2O + Oxidized thioredoxin | cytosol | 1.17.4.2 | k141_109_38 or k141_74_41 | -
RNTR1c: Ribonucleoside-triphosphate reductase (ATP) (flavodoxin) | ATP + Flavodoxin (reduced) - obsolete => DATP + Flavodoxin (oxidized) - obsolete + H2O | cytosol | - | k141_109_38 or (k141_109_38 and k141_23_3) | -
RNTR2: Ribonucleoside triphosphate reductase  GTP | GTP + Reduced thioredoxin => DGTP + H2O + Oxidized thioredoxin | cytosol | 1.17.4.2 | k141_109_38 or k141_74_41 | -
RNTR2c: Ribonucleoside-triphosphate reductase (GTP) (flavodoxin) | Flavodoxin (reduced) - obsolete + GTP => DGTP + Flavodoxin (oxidized) - obsolete + H2O | cytosol | - | k141_109_38 or (k141_109_38 and k141_23_3) | -